Fatty acid synthesis in Sarcina nov ERR1203929
Subsystem of AGORA2 Sarcina nov ERR1203929, a genome-scale metabolic model of Sarcina nov ERR1203929, version 2.01. It holds 97 reactions and 10 genes.

reaction | equation | compartment | EC | gene rule | PMID
3-oxoacyl-[acyl-carrier-protein] synthase (n-C10:0) | H+ + Malonyl-[acyl-carrier protein] + Octanoyl-ACP (n-C8:0ACP) => 3-Oxodecanoyl-[acyl-carrier protein] + acyl carrier protein + CO2 | cytosol | 2.3.1.41 | ERR1203929.contigs.RAST.CDS.1490 and ERR1203929.contigs.RAST.CDS.1493 | -
3-oxoacyl-[acyl-carrier-protein] reductase (n-C10:0) | 3-Oxodecanoyl-[acyl-carrier protein] + H+ + NADPH <=> (R)-3-Hydroxydecanoyl-[acyl-carrier protein] + NADP+ | cytosol | 1.1.1.100 | ERR1203929.contigs.RAST.CDS.2687 or ERR1203929.contigs.RAST.CDS.1327 or ERR1203929.contigs.RAST.CDS.1492 | -
10-methyl-undecanoyl-ACPmalonyl-[acyl-carrier-protein] C-acyltransferase (decarboxylating) | 10-methyl-undecanoyl-ACP + H+ + Malonyl-[acyl-carrier protein] => 12-methyl-3-oxo-tridecanoyl-ACP + acyl carrier protein + CO2 | cytosol | 2.3.1.41 | ERR1203929.contigs.RAST.CDS.1490 and ERR1203929.contigs.RAST.CDS.1493 | -
12-methyl-3-oxo-tridecanoyl-ACPNADP+ oxidoreductase | 12-methyl-3-oxo-tridecanoyl-ACP + H+ + NADPH <=> 12-methyl-3-hydroxy-tridecanoyl-ACP + NADP+ | cytosol | 1.1.1.100 | ERR1203929.contigs.RAST.CDS.2687 or ERR1203929.contigs.RAST.CDS.1327 or ERR1203929.contigs.RAST.CDS.1492 | -
3-oxoacyl-[acyl-carrier-protein] synthase (n-C12:0) | Decanoyl-ACP (n-C10:0ACP) + H+ + Malonyl-[acyl-carrier protein] => 3-Oxododecanoyl-[acyl-carrier protein] + acyl carrier protein + CO2 | cytosol | 2.3.1.41 | ERR1203929.contigs.RAST.CDS.1493 and ERR1203929.contigs.RAST.CDS.1490 | -
3-oxoacyl-[acyl-carrier-protein] reductase (n-C12:0) | 3-Oxododecanoyl-[acyl-carrier protein] + H+ + NADPH <=> (R)-3-Hydroxydodecanoyl-[acyl-carrier protein] + NADP+ | cytosol | 1.1.1.100 | ERR1203929.contigs.RAST.CDS.2687 or ERR1203929.contigs.RAST.CDS.1327 or ERR1203929.contigs.RAST.CDS.1492 | -
12-methyl-tridecanoyl-ACPmalonyl-[acyl-carrier-protein] C-acyltransferase (decarboxylating) | 12-methyl-tridecanoyl-ACP + H+ + Malonyl-[acyl-carrier protein] => 14-methyl-3-oxo-pentadecanoyl-ACP + acyl carrier protein + CO2 | cytosol | 2.3.1.41 | ERR1203929.contigs.RAST.CDS.1490 and ERR1203929.contigs.RAST.CDS.1493 | -
14-methyl-3-oxo-pentadecanoyl-ACPNADP+ oxidoreductase | 14-methyl-3-oxo-pentadecanoyl-ACP + H+ + NADPH <=> 14-methyl-3-hydroxy-pentadecanoyl-ACP + NADP+ | cytosol | 1.1.1.100 | ERR1203929.contigs.RAST.CDS.1492 or ERR1203929.contigs.RAST.CDS.2687 or ERR1203929.contigs.RAST.CDS.1327 | -
3-oxoacyl-[acyl-carrier-protein] synthase (n-C14:0) | Dodecanoyl-ACP (n-C12:0ACP) + H+ + Malonyl-[acyl-carrier protein] => 3-Oxotetradecanoyl-[acyl-carrier protein] + acyl carrier protein + CO2 | cytosol | 2.3.1.41 | ERR1203929.contigs.RAST.CDS.1493 and ERR1203929.contigs.RAST.CDS.1490 | -
3-oxoacyl-[acyl-carrier-protein] reductase (n-C14:0) | 3-Oxotetradecanoyl-[acyl-carrier protein] + H+ + NADPH <=> (R)-3-Hydroxytetradecanoyl-[acyl-carrier protein] + NADP+ | cytosol | 1.1.1.100 | ERR1203929.contigs.RAST.CDS.1492 or ERR1203929.contigs.RAST.CDS.1327 or ERR1203929.contigs.RAST.CDS.2687 | -
3-oxoacyl-[acyl-carrier-protein] synthase (n-C16:0) | H+ + Malonyl-[acyl-carrier protein] + Myristoyl-ACP (n-C14:0ACP) => 3-Oxohexadecanoyl-[acyl-carrier protein] + acyl carrier protein + CO2 | cytosol | 2.3.1.41 | ERR1203929.contigs.RAST.CDS.1490 and ERR1203929.contigs.RAST.CDS.1493 | -
3-oxoacyl-[acyl-carrier-protein] reductase (n-C16:0) | 3-Oxohexadecanoyl-[acyl-carrier protein] + H+ + NADPH <=> R-3-hydroxypalmitoyl-[acyl-carrier protein] + NADP+ | cytosol | 1.1.1.100 | ERR1203929.contigs.RAST.CDS.1492 or ERR1203929.contigs.RAST.CDS.2687 or ERR1203929.contigs.RAST.CDS.1327 | -
3-oxoacyl-[acyl-carrier-protein] synthase (n-C18:0) | H+ + Malonyl-[acyl-carrier protein] + Palmitoyl-ACP (n-C16:0ACP) => 3-Oxooctadecanoyl-[acyl-carrier protein] + acyl carrier protein + CO2 | cytosol | 2.3.1.41 | ERR1203929.contigs.RAST.CDS.1493 and ERR1203929.contigs.RAST.CDS.1490 | -
3-oxoacyl-[acyl-carrier-protein] reductase (n-C18:0) | 3-Oxooctadecanoyl-[acyl-carrier protein] + H+ + NADPH <=> (R)-3-Hydroxyoctadecanoyl-[acyl-carrier protein] + NADP+ | cytosol | 1.1.1.100 | ERR1203929.contigs.RAST.CDS.1492 or ERR1203929.contigs.RAST.CDS.1327 or ERR1203929.contigs.RAST.CDS.2687 | -
2-methylpropionyl-ACPmalonyl-[acyl-carrier-protein] C-acyltransferase (decarboxylating) | 2-methylpropionyl-ACP,isobutyryl-ACP + H+ + Malonyl-[acyl-carrier protein] => 4-methyl-3-oxo-pentanoyl-ACP + acyl carrier protein + CO2 | cytosol | 2.3.1.41 | ERR1203929.contigs.RAST.CDS.1493 and ERR1203929.contigs.RAST.CDS.1490 | -
4-methyl-3-oxo-pentanoyl-ACPNADP+ oxidoreductase | 4-methyl-3-oxo-pentanoyl-ACP + H+ + NADPH <=> 4-methyl-3-hydroxy-pentanoyl-ACP + NADP+ | cytosol | 1.1.1.100 | ERR1203929.contigs.RAST.CDS.2687 or ERR1203929.contigs.RAST.CDS.1327 or ERR1203929.contigs.RAST.CDS.1492 | -
3-methylbutanoyl-ACPmalonyl-[acyl-carrier-protein] C-acyltransferase (decarboxylating) | 3-methylbutanoyl-ACP,isovaleryl-ACP + H+ + Malonyl-[acyl-carrier protein] => 5-methyl-3-oxo-hexanoyl-ACP + acyl carrier protein + CO2 | cytosol | 2.3.1.41 | ERR1203929.contigs.RAST.CDS.1493 and ERR1203929.contigs.RAST.CDS.1490 | -
5-methyl-3-oxo-hexanoyl-ACPNADP+ oxidoreductase | 5-methyl-3-oxo-hexanoyl-ACP + H+ + NADPH <=> 5-methyl-3-hydroxy-hexanoyl-ACP + NADP+ | cytosol | 1.1.1.100 | ERR1203929.contigs.RAST.CDS.1492 or ERR1203929.contigs.RAST.CDS.2687 or ERR1203929.contigs.RAST.CDS.1327 | -
5-methyl-3-hydroxy-hexanoyl-ACP hydro-lyase | 5-methyl-3-hydroxy-hexanoyl-ACP => 5-methyl-trans-hex-2-enoyl-ACP + H2O | cytosol | 4.2.1.59 | - | -
5mthex2eACP[c][e]:nad[c]P+ oxidoreductase (A-specific) | 5-methyl-trans-hex-2-enoyl-ACP + H+ + NADPH => 5-methyl-hexanoyl-ACP + NADP+ | cytosol | 1.3.1.10 | - | -
5-methyl-hexanoyl-ACPmalonyl-[acyl-carrier-protein] C-acyltransferase (decarboxylating) | 5-methyl-hexanoyl-ACP + H+ + Malonyl-[acyl-carrier protein] => 7-methyl-3-oxo-octanoyl-ACP + acyl carrier protein + CO2 | cytosol | 2.3.1.41 | ERR1203929.contigs.RAST.CDS.1493 and ERR1203929.contigs.RAST.CDS.1490 | -
7-methyl-3-oxo-octanoyl-ACPNADP+ oxidoreductase | 7-methyl-3-oxo-octanoyl-ACP + H+ + NADPH <=> 7-methyl-3-hydroxy-octanoyl-ACP + NADP+ | cytosol | 1.1.1.100 | ERR1203929.contigs.RAST.CDS.2687 or ERR1203929.contigs.RAST.CDS.1327 or ERR1203929.contigs.RAST.CDS.1492 | -
7-methyl-3-hydroxy-octanoyl-ACP hydro-lyase | 7-methyl-3-hydroxy-octanoyl-ACP => 7-methyl-trans-oct-2-enoyl-ACP + H2O | cytosol | 4.2.1.59 | - | -
7mtoct2eACP[c][e]:nad[c]P+ oxidoreductase (A-specific) | 7-methyl-trans-oct-2-enoyl-ACP + H+ + NADPH => 7-methyl-octanoyl-ACP + NADP+ | cytosol | 1.3.1.10 | - | -
7-methyl-octanoyl-ACPmalonyl-[acyl-carrier-protein] C-acyltransferase (decarboxylating) | 7-methyl-octanoyl-ACP + H+ + Malonyl-[acyl-carrier protein] => 9-methyl-3-oxo-decanoyl-ACP + acyl carrier protein + CO2 | cytosol | 2.3.1.41 | ERR1203929.contigs.RAST.CDS.1493 and ERR1203929.contigs.RAST.CDS.1490 | -
9-methyl-3-oxo-decanoyl-ACPNADP+ oxidoreductase | 9-methyl-3-oxo-decanoyl-ACP + H+ + NADPH <=> 9-methyl-3-hydroxy-decanoyl-ACP + NADP+ | cytosol | 1.1.1.100 | ERR1203929.contigs.RAST.CDS.1492 or ERR1203929.contigs.RAST.CDS.1327 or ERR1203929.contigs.RAST.CDS.2687 | -
9-methyl-3-hydroxy-decanoyl-ACP hydro-lyase | 9-methyl-3-hydroxy-decanoyl-ACP => 9-methyl-trans-dec-2-enoyl-ACP + H2O | cytosol | 4.2.1.59 | - | -
9-methyl-trans-dec-2-enoyl-ACPNAD+ oxidoreductase (A-specific) | 9-methyl-trans-dec-2-enoyl-ACP + H+ + NADH => 9-methyl-decanoyl-ACP + NAD+ | cytosol | 1.3.1.9 | - | -
9-methyl-decanoyl-ACPmalonyl-[acyl-carrier-protein] C-acyltransferase (decarboxylating) | 9-methyl-decanoyl-ACP + H+ + Malonyl-[acyl-carrier protein] => 11-methyl-3-oxo-dodecanoyl-ACP + acyl carrier protein + CO2 | cytosol | 2.3.1.41 | ERR1203929.contigs.RAST.CDS.1490 and ERR1203929.contigs.RAST.CDS.1493 | -
11-methyl-3-oxo-dodecanoyl-ACPNADP+ oxidoreductase | 11-methyl-3-oxo-dodecanoyl-ACP + H+ + NADPH <=> 11-methyl-3-hydroxy-dodecanoyl-ACP + NADP+ | cytosol | 1.1.1.100 | ERR1203929.contigs.RAST.CDS.2687 or ERR1203929.contigs.RAST.CDS.1327 or ERR1203929.contigs.RAST.CDS.1492 | -
11-methyl-3-hydroxy-dodecanoyl-ACP hydro-lyase | 11-methyl-3-hydroxy-dodecanoyl-ACP => 11-methyl-trans-dodec-2-enoyl-ACP + H2O | cytosol | 4.2.1.59 | - | -
11-methyl-trans-dodec-2-enoyl-ACPNAD+ oxidoreductase (A-specific) | 11-methyl-trans-dodec-2-enoyl-ACP + H+ + NADH => 11-methyl-dodecanoyl-ACP + NAD+ | cytosol | 1.3.1.9 | - | -
11-methyl-dodecanoyl-ACPmalonyl-[acyl-carrier-protein] C-acyltransferase (decarboxylating) | 11-methyl-dodecanoyl-ACP + H+ + Malonyl-[acyl-carrier protein] => 13-methyl-3-oxo-tetra-decanoyl-ACP + acyl carrier protein + CO2 | cytosol | 2.3.1.41 | ERR1203929.contigs.RAST.CDS.1493 and ERR1203929.contigs.RAST.CDS.1490 | -
13-methyl-3-oxo-tetra-decanoyl-ACPNADP+ oxidoreductase | 13-methyl-3-oxo-tetra-decanoyl-ACP + H+ + NADPH <=> 13-methyl-3-hydroxy-tetra-decanoyl-ACP + NADP+ | cytosol | 1.1.1.100 | ERR1203929.contigs.RAST.CDS.1327 or ERR1203929.contigs.RAST.CDS.2687 or ERR1203929.contigs.RAST.CDS.1492 | -
13-methyl-3-hydroxy-tetra-decanoyl-ACP hydro-lyase | 13-methyl-3-hydroxy-tetra-decanoyl-ACP => 13-methyl-trans-tetra-dec-2-enoyl-ACP + H2O | cytosol | 4.2.1.59 | - | -
13-methyl-trans-tetra-dec-2-enoyl-ACPNAD+ oxidoreductase (A-specific) | 13-methyl-trans-tetra-dec-2-enoyl-ACP + H+ + NADH => 13-methyl-tetra-decanoyl-ACP + NAD+ | cytosol | 1.3.1.9 | - | -
13-methyl-tetra-decanoyl-ACPmalonyl-[acyl-carrier-protein] C-acyltransferase (decarboxylating) | 13-methyl-tetra-decanoyl-ACP + H+ + Malonyl-[acyl-carrier protein] => 15-methyl-3-oxo-hexa-decanoyl-ACP + acyl carrier protein + CO2 | cytosol | 2.3.1.41 | ERR1203929.contigs.RAST.CDS.1493 and ERR1203929.contigs.RAST.CDS.1490 | -
15-methyl-3-oxo-hexa-decanoyl-ACPNADP+ oxidoreductase | 15-methyl-3-oxo-hexa-decanoyl-ACP + H+ + NADPH <=> 15-methyl-3-hydroxy-hexa-decanoyl-ACP + NADP+ | cytosol | 1.1.1.100 | ERR1203929.contigs.RAST.CDS.1492 or ERR1203929.contigs.RAST.CDS.1327 or ERR1203929.contigs.RAST.CDS.2687 | -
15-methyl-3-hydroxy-hexa-decanoyl-ACP hydro-lyase | 15-methyl-3-hydroxy-hexa-decanoyl-ACP => 15-methyl-trans-hexa-dec-2-enoyl-ACP + H2O | cytosol | 4.2.1.59 | - | -
15mtpalm2eACP[c][e]:nad[c]P+ oxidoreductase (A-specific) | 15-methyl-trans-hexa-dec-2-enoyl-ACP + H+ + NADPH => 15-methyl-hexa-decanoyl-ACP + NADP+ | cytosol | 1.3.1.10 | - | -
4-methyl-3-oxo-hexanoyl-ACPmalonyl-[acyl-carrier-protein] C-acyltransferase (decarboxylating) | 2-methylbutanoyl-ACP,2-methylbutyryl-ACP + H+ + Malonyl-[acyl-carrier protein] => 4-methyl-3-oxo-hexanoyl-ACP + acyl carrier protein + CO2 | cytosol | 2.3.1.41 | ERR1203929.contigs.RAST.CDS.1493 and ERR1203929.contigs.RAST.CDS.1490 | -
4-methyl-3-oxo-hexanoyl-ACPNADP+ oxidoreductase | 4-methyl-3-oxo-hexanoyl-ACP + H+ + NADPH <=> 4-methyl-3-hydroxy-hexanoyl-ACP + NADP+ | cytosol | 1.1.1.100 | ERR1203929.contigs.RAST.CDS.1492 or ERR1203929.contigs.RAST.CDS.1327 or ERR1203929.contigs.RAST.CDS.2687 | -
4-methyl-3-hydroxy-hexanoyl-ACP hydro-lyase | 4-methyl-3-hydroxy-hexanoyl-ACP => 4-methyl-trans-hex-2-enoyl-ACP + H2O | cytosol | 4.2.1.59 | - | -
4mthex2eACP[c][e]:nad[c]P+ oxidoreductase (A-specific) | 4-methyl-trans-hex-2-enoyl-ACP + H+ + NADPH => 4-methyl-hexanoyl-ACP + NADP+ | cytosol | 1.3.1.10 | - | -
4-methyl-hexanoyl-ACPmalonyl-[acyl-carrier-protein] C-acyltransferase (decarboxylating) | 4-methyl-hexanoyl-ACP + H+ + Malonyl-[acyl-carrier protein] => 6-methyl-3-oxo-octanoyl-ACP + acyl carrier protein + CO2 | cytosol | 2.3.1.41 | ERR1203929.contigs.RAST.CDS.1493 and ERR1203929.contigs.RAST.CDS.1490 | -
6-methyl-3-oxo-octanoyl-ACPNADP+ oxidoreductase | 6-methyl-3-oxo-octanoyl-ACP + H+ + NADPH <=> 6-methyl-3-hydroxy-octanoyl-ACP + NADP+ | cytosol | 1.1.1.100 | ERR1203929.contigs.RAST.CDS.1492 or ERR1203929.contigs.RAST.CDS.2687 or ERR1203929.contigs.RAST.CDS.1327 | -
6-methyl-3-hydroxy-octanoyl-ACP hydro-lyase | 6-methyl-3-hydroxy-octanoyl-ACP => 6-methyl-trans-oct-2-enoyl-ACP + H2O | cytosol | 4.2.1.59 | - | -
6-methyl-trans-oct-2-enoyl-ACPNAD+ oxidoreductase (A-specific) | 6-methyl-trans-oct-2-enoyl-ACP + H+ + NADH => 6-methyl-octanoyl-ACP + NAD+ | cytosol | 1.3.1.9 | - | -
6-methyl-octanoyl-ACPmalonyl-[acyl-carrier-protein] C-acyltransferase (decarboxylating) | 6-methyl-octanoyl-ACP + H+ + Malonyl-[acyl-carrier protein] => 8-methyl-3-oxo-decanoyl-ACP + acyl carrier protein + CO2 | cytosol | 2.3.1.41 | ERR1203929.contigs.RAST.CDS.1493 and ERR1203929.contigs.RAST.CDS.1490 | -
8-methyl-3-oxo-decanoyl-ACPNADP+ oxidoreductase | 8-methyl-3-oxo-decanoyl-ACP + H+ + NADPH <=> 8-methyl-3-hydroxy-decanoyl-ACP + NADP+ | cytosol | 1.1.1.100 | ERR1203929.contigs.RAST.CDS.1492 or ERR1203929.contigs.RAST.CDS.2687 or ERR1203929.contigs.RAST.CDS.1327 | -
8-methyl-3-hydroxy-decanoyl-ACP hydro-lyase | 8-methyl-3-hydroxy-decanoyl-ACP => 8-methyl-trans-dec-2-enoyl-ACP + H2O | cytosol | 4.2.1.59 | - | -
8-methyl-trans-dec-2-enoyl-ACPNAD+ oxidoreductase (A-specific) | 8-methyl-trans-dec-2-enoyl-ACP + H+ + NADH => 8-methyl-decanoyl-ACP + NAD+ | cytosol | 1.3.1.9 | - | -
8-methyl-decanoyl-ACPmalonyl-[acyl-carrier-protein] C-acyltransferase (decarboxylating) | 8-methyl-decanoyl-ACP + H+ + Malonyl-[acyl-carrier protein] => 10-methyl-3-oxo-dodecanoyl-ACP + acyl carrier protein + CO2 | cytosol | 2.3.1.41 | ERR1203929.contigs.RAST.CDS.1490 and ERR1203929.contigs.RAST.CDS.1493 | -
10-methyl-3-oxo-dodecanoyl-ACPNADP+ oxidoreductase | 10-methyl-3-oxo-dodecanoyl-ACP + H+ + NADPH <=> 10-methyl-3-hydroxy-dodecanoyl-ACP + NADP+ | cytosol | 1.1.1.100 | ERR1203929.contigs.RAST.CDS.1327 or ERR1203929.contigs.RAST.CDS.2687 or ERR1203929.contigs.RAST.CDS.1492 | -
10-methyl-3-hydroxy-dodecanoyl-ACP hydro-lyase | 10-methyl-3-hydroxy-dodecanoyl-ACP => 10-methyl-trans-dodec-2-enoyl-ACP + H2O | cytosol | 4.2.1.59 | - | -
10mtddec2eACP[c][e]:nad[c]P+ oxidoreductase (A-specific) | 10-methyl-trans-dodec-2-enoyl-ACP + H+ + NADPH => 10-methyl-dodecanoyl-ACP + NADP+ | cytosol | 1.3.1.10 | - | -
10-methyl-dodecanoyl-ACPmalonyl-[acyl-carrier-protein] C-acyltransferase (decarboxylating) | 10-methyl-dodecanoyl-ACP + H+ + Malonyl-[acyl-carrier protein] => 12-methyl-3-oxo-tetra-decanoyl-ACP + acyl carrier protein + CO2 | cytosol | 2.3.1.41 | ERR1203929.contigs.RAST.CDS.1493 and ERR1203929.contigs.RAST.CDS.1490 | -
12-methyl-3-oxo-tetra-decanoyl-ACPNADP+ oxidoreductase | 12-methyl-3-oxo-tetra-decanoyl-ACP + H+ + NADPH <=> 12-methyl-3-hydroxy-tetra-decanoyl-ACP + NADP+ | cytosol | 1.1.1.100 | ERR1203929.contigs.RAST.CDS.1492 or ERR1203929.contigs.RAST.CDS.2687 or ERR1203929.contigs.RAST.CDS.1327 | -
12-methyl-3-hydroxy-tetra-decanoyl-ACP hydro-lyase | 12-methyl-3-hydroxy-tetra-decanoyl-ACP => 12-methyl-trans-tetra-dec-2-enoyl-ACP + H2O | cytosol | 4.2.1.59 | - | -
12-methyl-trans-tetra-dec-2-enoyl-ACPNAD+ oxidoreductase (A-specific) | 12-methyl-trans-tetra-dec-2-enoyl-ACP + H+ + NADH => 12-methyl-tetra-decanoyl-ACP + NAD+ | cytosol | 1.3.1.9 | - | -
12-methyl-tetra-decanoyl-ACPmalonyl-[acyl-carrier-protein] C-acyltransferase (decarboxylating) | 12-methyl-tetra-decanoyl-ACP + H+ + Malonyl-[acyl-carrier protein] => 14-methyl-3-oxo-hexa-decanoyl-ACP + acyl carrier protein + CO2 | cytosol | 2.3.1.41 | ERR1203929.contigs.RAST.CDS.1490 and ERR1203929.contigs.RAST.CDS.1493 | -
14-methyl-3-oxo-hexa-decanoyl-ACPNADP+ oxidoreductase | 14-methyl-3-oxo-hexa-decanoyl-ACP + H+ + NADPH <=> 14-methyl-3-hydroxy-hexa-decanoyl-ACP + NADP+ | cytosol | 1.1.1.100 | ERR1203929.contigs.RAST.CDS.1492 or ERR1203929.contigs.RAST.CDS.1327 or ERR1203929.contigs.RAST.CDS.2687 | -
14-methyl-3-hydroxy-hexa-decanoyl-ACP hydro-lyase | 14-methyl-3-hydroxy-hexa-decanoyl-ACP => 14-methyl-trans-hexa-dec-2-enoyl-ACP + H2O | cytosol | 4.2.1.59 | - | -
14mtpalm2eACP[c][e]:nad[c]P+ oxidoreductase (A-specific) | 14-methyl-trans-hexa-dec-2-enoyl-ACP + H+ + NADPH => 14-methyl-hexa-decanoyl-ACP + NADP+ | cytosol | 1.3.1.10 | - | -
4-methyl-pentanoyl-ACPmalonyl-[acyl-carrier-protein] C-acyltransferase (decarboxylating) | 4-methyl-pentanoyl-ACP + H+ + Malonyl-[acyl-carrier protein] => 6-methyl-3-oxo-heptanoyl-ACP + acyl carrier protein + CO2 | cytosol | 2.3.1.41 | ERR1203929.contigs.RAST.CDS.1490 and ERR1203929.contigs.RAST.CDS.1493 | -
6-methyl-3-oxo-heptanoyl-ACPNADP+ oxidoreductase | 6-methyl-3-oxo-heptanoyl-ACP + H+ + NADPH <=> 6-methyl-3-hydroxy-heptanoyl-ACP + NADP+ | cytosol | 1.1.1.100 | ERR1203929.contigs.RAST.CDS.1492 or ERR1203929.contigs.RAST.CDS.2687 or ERR1203929.contigs.RAST.CDS.1327 | -
3-oxoacyl-[acyl-carrier-protein] synthase (n-C6:0) | Butyryl-ACP (n-C4:0ACP) + H+ + Malonyl-[acyl-carrier protein] => 3-Oxohexanoyl-[acyl-carrier protein] + acyl carrier protein + CO2 | cytosol | 2.3.1.41 | ERR1203929.contigs.RAST.CDS.1490 and ERR1203929.contigs.RAST.CDS.1493 | -
3-oxoacyl-[acyl-carrier-protein] reductase (n-C6:0) | 3-Oxohexanoyl-[acyl-carrier protein] + H+ + NADPH <=> (R)-3-Hydroxyhexanoyl-[acyl-carrier protein] + NADP+ | cytosol | 1.1.1.100 | ERR1203929.contigs.RAST.CDS.1492 or ERR1203929.contigs.RAST.CDS.1327 or ERR1203929.contigs.RAST.CDS.2687 | -
6-methyl-heptanoyl-ACPmalonyl-[acyl-carrier-protein] C-acyltransferase (decarboxylating) | 6-methyl-heptanoyl-ACP + H+ + Malonyl-[acyl-carrier protein] => 8-methyl-3-oxo-nonanoyl-ACP + acyl carrier protein + CO2 | cytosol | 2.3.1.41 | ERR1203929.contigs.RAST.CDS.1493 and ERR1203929.contigs.RAST.CDS.1490 | -
8-methyl-3-oxo-nonanoyl-ACPNADP+ oxidoreductase | 8-methyl-3-oxo-nonanoyl-ACP + H+ + NADPH <=> 8-methyl-3-hydroxy-nonanoyl-ACP + NADP+ | cytosol | 1.1.1.100 | ERR1203929.contigs.RAST.CDS.2687 or ERR1203929.contigs.RAST.CDS.1327 or ERR1203929.contigs.RAST.CDS.1492 | -
3-oxoacyl-[acyl-carrier-protein] synthase (n-C8:0) | H+ + Hexanoyl-ACP (n-C6:0ACP) + Malonyl-[acyl-carrier protein] => 3-Oxooctanoyl-[acyl-carrier protein] + acyl carrier protein + CO2 | cytosol | 2.3.1.41 | ERR1203929.contigs.RAST.CDS.1490 and ERR1203929.contigs.RAST.CDS.1493 | -
3-oxoacyl-[acyl-carrier-protein] reductase (n-C8:0) | 3-Oxooctanoyl-[acyl-carrier protein] + H+ + NADPH <=> (R)-3-Hydroxyoctanoyl-[acyl-carrier protein] + NADP+ | cytosol | 1.1.1.100 | ERR1203929.contigs.RAST.CDS.1492 or ERR1203929.contigs.RAST.CDS.2687 or ERR1203929.contigs.RAST.CDS.1327 | -
8-methyl-nonanoyl-ACPmalonyl-[acyl-carrier-protein] C-acyltransferase (decarboxylating) | 8-methyl-nonanoyl-ACP + H+ + Malonyl-[acyl-carrier protein] => 10-methyl-3-oxo-undecanoyl-ACP + acyl carrier protein + CO2 | cytosol | 2.3.1.41 | ERR1203929.contigs.RAST.CDS.1493 and ERR1203929.contigs.RAST.CDS.1490 | -
10-methyl-3-oxo-undecanoyl-ACPNADP+ oxidoreductase | 10-methyl-3-oxo-undecanoyl-ACP + H+ + NADPH <=> 10-methyl-3-hydroxy-undecanoyl-ACP + NADP+ | cytosol | 1.1.1.100 | ERR1203929.contigs.RAST.CDS.2687 or ERR1203929.contigs.RAST.CDS.1327 or ERR1203929.contigs.RAST.CDS.1492 | -
3-hydroxyacyl-CoA ((R)-3-hydroxybutanoyl-CoA) | (R)-3-hydroxybutanoyl-CoA(4-) <=> crotonoyl-CoA(4-) + H2O | cytosol | 4.2.1.55 | ERR1203929.contigs.RAST.CDS.584 or ERR1203929.contigs.RAST.CDS.1557 | -
Fatty-Acid- Coenzyme A Ligase (Tetradecanoate) | ATP + CoA + tetradecanoate (n-C14:0) => AMP + Diphosphate + Tetradecanoyl-CoA (n-C14:0CoA) | cytosol | 6.2.1.3 | ERR1203929.contigs.RAST.CDS.1165 or ERR1203929.contigs.RAST.CDS.1161 | -
C160 Fatty Acid Activation | ATP + CoA + Hexadecanoate (n-C16:0) => AMP + Palmitoyl-CoA (n-C16:0CoA) + Diphosphate | cytosol | 6.2.1.3 | ERR1203929.contigs.RAST.CDS.1161 or ERR1203929.contigs.RAST.CDS.1165 | -
Fatty-Acid- Coenzyme A Ligase (Hexadecenoate) | ATP + CoA + Hexadecenoate (n-C16:1) <=> AMP + Hexadecenoyl-CoA (n-C16:1CoA) + Diphosphate | cytosol | - | ERR1203929.contigs.RAST.CDS.1165 or ERR1203929.contigs.RAST.CDS.1161 | -
C180 Fatty Acid Activation | ATP + CoA + octadecanoate (n-C18:0) => AMP + Diphosphate + Stearoyl-CoA (n-C18:0CoA) | cytosol | 6.2.1.3 | ERR1203929.contigs.RAST.CDS.1165 or ERR1203929.contigs.RAST.CDS.1161 | -
C181 Fatty Acid Activation | ATP + CoA + octadecenoate (n-C18:1) => AMP + Octadecenoyl-CoA (n-C18:1CoA) + Diphosphate | cytosol | 6.2.1.3 | ERR1203929.contigs.RAST.CDS.1165 or ERR1203929.contigs.RAST.CDS.1161 | -
fatty-acid--CoA ligase (ANTEISO15) | ATP + CoA + Fatty acid (Anteiso-C15:0) <=> fa4coa,Anteiso-C15:0 CoA Anteisopentadecanoyl-CoA + AMP + Diphosphate | cytosol | 6.2.1.3 | ERR1203929.contigs.RAST.CDS.1161 or ERR1203929.contigs.RAST.CDS.1165 | -
fatty-acid--CoA ligase (ANTEISO17) | ATP + CoA + Fatty acid (Anteiso-C17:0) <=> fa12coa,Anteiso-C17:0 CoA Anteisoheptadecanoyl-CoA + AMP + Diphosphate | cytosol | 6.2.1.3 | ERR1203929.contigs.RAST.CDS.1165 or ERR1203929.contigs.RAST.CDS.1161 | -
fatty-acid--CoA ligase (ISO14) | ATP + CoA + Fatty acid (Iso-C14:0) <=> AMP + fa1coa,Iso-C14:0 CoA Isotetradecanoyl-CoA + Diphosphate | cytosol | 6.2.1.3 | ERR1203929.contigs.RAST.CDS.1161 or ERR1203929.contigs.RAST.CDS.1165 | -
fatty-acid--CoA ligase (ISO15) | ATP + CoA + Fatty acid (Iso-C15:0) <=> AMP + fa3coa,Iso-C15:0 CoA Isopentadecanoyl-CoA + Diphosphate | cytosol | 6.2.1.3 | ERR1203929.contigs.RAST.CDS.1161 or ERR1203929.contigs.RAST.CDS.1165 | -
fatty-acid--CoA ligase (ISO16) | ATP + CoA + Fatty acid (iso-C16:0) <=> AMP + fa6coa,Iso-C16:0 CoA Isohexadecanoyl-CoA + Diphosphate | cytosol | 6.2.1.3 | ERR1203929.contigs.RAST.CDS.1165 or ERR1203929.contigs.RAST.CDS.1161 | -
fatty-acid--CoA ligase (ISO17) | ATP + CoA + Fatty acid (Iso-C17:0) <=> AMP + fa11coa, Iso-C17:0 CoA Isoheptadecanoyl-CoA + Diphosphate | cytosol | 6.2.1.3 | ERR1203929.contigs.RAST.CDS.1165 or ERR1203929.contigs.RAST.CDS.1161 | -
3-hydroxyacyl-CoA dehydrogenase (acetoacetyl-CoA) | Acetoacetyl-CoA + H+ + NADH <=> (S)-3-hydroxybutanoyl-CoA(4-) + NAD+ | cytosol | 1.1.1.35 | ERR1203929.contigs.RAST.CDS.1553 and unknown gene | -
3-hydroxyacyl-CoA dehydrogenase (3-oxohexanoyl-CoA) | 3-Oxohexanoyl-CoA + H+ + NADH <=> (S)-3-Hydroxyhexanoyl-CoA + NAD+ | cytosol | 1.1.1.35 | unknown gene and ERR1203929.contigs.RAST.CDS.1553 | -
3-hydroxyacyl-CoA dehydrogenase (3-oxooctanoyl-CoA) | 3-Oxooctanoyl-CoA + H+ + NADH <=> (S)-3-Hydroxyoctanoyl-CoA + NAD+ | cytosol | 1.1.1.35 | ERR1203929.contigs.RAST.CDS.1553 and unknown gene | -
3-hydroxyacyl-CoA dehydrogenase (3-oxodecanoyl-CoA) | 3-Oxodecanoyl-CoA + H+ + NADH <=> (S)-3-Hydroxydecanoyl-CoA + NAD+ | cytosol | 1.1.1.35 | ERR1203929.contigs.RAST.CDS.1553 and unknown gene | -
3-hydroxyacyl-CoA dehydrogenase (3-oxododecanoyl-CoA) | 3-Oxododecanoyl-CoA + H+ + NADH <=> (S)-3-Hydroxydodecanoyl-CoA + NAD+ | cytosol | 1.1.1.35 | ERR1203929.contigs.RAST.CDS.1553 and unknown gene | -
3-hydroxyacyl-CoA dehydrogenase (3-oxotetradecanoyl-CoA) | 3-Oxotetradecanoyl-CoA + H+ + NADH <=> (S)-3-Hydroxytetradecanoyl-CoA + NAD+ | cytosol | 1.1.1.35 | unknown gene and ERR1203929.contigs.RAST.CDS.1553 | -
3-hydroxyacyl-CoA dehydrogenase (3-oxohexadecanoyl-CoA) | 3-oxopalmitoyl-CoA(4-) + H+ + NADH <=> (S)-3-Hydroxyhexadecanoyl-CoA + NAD+ | cytosol | 1.1.1.35 | ERR1203929.contigs.RAST.CDS.1553 and unknown gene | -
3-hydroxyacyl-CoA dehydrogenase (2-Methylacetoacetyl-CoA) | (2S,3S)-3-hydroxy-2-methylbutanoyl-CoA(4-) + NAD+ <=> 2-methylacetoacetyl-CoA(4-) + H+ + NADH | cytosol | 1.1.1.35 | unknown gene and ERR1203929.contigs.RAST.CDS.1553 | -
3-hydroxyadipyl-CoA dehydrogenase (NADH) | (3S)-3-Hydroxyadipyl-CoA + NAD+ => H+ + NADH + 3-Oxoadipyl-CoA | cytosol | 1.1.1.35 | unknown gene and ERR1203929.contigs.RAST.CDS.1553 | -
beta-ketoacyl-ACP synthase | Acetyl-ACP + H+ + Malonyl-[acyl-carrier protein] => acyl carrier protein + Acetoacetyl-ACP + CO2 | cytosol | 2.3.1.41 | ERR1203929.contigs.RAST.CDS.1490 and ERR1203929.contigs.RAST.CDS.1493 | -
3-oxoacyl-[acyl-carrier-protein] reductase (n-C4:0) | Acetoacetyl-ACP + H+ + NADPH <=> (3R)-3-Hydroxyacyl-[acyl-carrier protein] + NADP+ | cytosol | 1.1.1.100 | ERR1203929.contigs.RAST.CDS.2687 or ERR1203929.contigs.RAST.CDS.1327 or ERR1203929.contigs.RAST.CDS.1492 | -

Genes: ERR1203929.contigs.RAST.CDS.2687, ERR1203929.contigs.RAST.CDS.1327, ERR1203929.contigs.RAST.CDS.1492, ERR1203929.contigs.RAST.CDS.1490, ERR1203929.contigs.RAST.CDS.1493, ERR1203929.contigs.RAST.CDS.584, ERR1203929.contigs.RAST.CDS.1557, ERR1203929.contigs.RAST.CDS.1165, ERR1203929.contigs.RAST.CDS.1161, ERR1203929.contigs.RAST.CDS.1553